One subsystem of 262_or_mb1_mdr_rdr_dp_mb2_lib_bz_fix (JorgeAEP/JorgeEspejel_MasterThesis), a genome-scale metabolic model of an organism or community that the file does not name: 19 reactions and 13 genes.
The model file names no subsystems; reactions are grouped by the subsystem or pathway that their identifiers have in BiGG, VMH, KEGG or MetaCyc, so a group may be only a fragment of its pathway.

1. Ampicilin  transport out via proton antiport TtgABC system  cytoplasmexternal
   Ampicillin [cytosol] + H+ [periplasm] => Ampicillin [extracellular space] + H+ [cytosol]
   Genes: (HEJEAJ_01324 and HEJEAJ_01325) or (HEJEAJ_03367 and HEJEAJ_03368 and HEJEAJ_03369)

2. Ampicilin  transport out via proton antiport TtgABC system  periplasmexternal
   Ampicillin [periplasm] + H+ [periplasm] => Ampicillin [extracellular space] + H+ [cytosol]
   Genes: (HEJEAJ_01324 and HEJEAJ_01325) or (HEJEAJ_03367 and HEJEAJ_03368 and HEJEAJ_03369)

3. Chloramphenicol extrusion
   Chloramphenicol [cytosol] + H+ [periplasm] => Chloramphenicol [extracellular space] + H+ [cytosol]
   Genes: (HEJEAJ_01324 and HEJEAJ_01325) or (HEJEAJ_03367 and HEJEAJ_03368 and HEJEAJ_03369)

4. Chloramphenicol extrusion via ABC system
   ATP [cytosol] + Chloramphenicol [cytosol] + H2O [cytosol] => ADP [cytosol] + Chloramphenicol [extracellular space] + H+ [cytosol] + Phosphate [cytosol]
   Genes: HEJEAJ_00991

5. Formaldehyde extrusion pump
   Formaldehyde [cytosol] + H+ [periplasm] => Formaldehyde [extracellular space] + H+ [cytosol]
   Genes: HEJEAJ_02744 and HEJEAJ_02745 and HEJEAJ_02747

6. Formaldehyde extrusion  pp
   Formaldehyde [cytosol] + H+ [periplasm] => Formaldehyde [periplasm] + H+ [cytosol]
   Genes: HEJEAJ_02244

7. Indole 3 acetic acid export  periplasm
   H+ [periplasm] + Indole 3 acetate [cytosol] => H+ [cytosol] + Indole 3 acetate [periplasm]
   Genes: HEJEAJ_03420 or HEJEAJ_03607

8. Indole transport out via proton antiport  cytosolexternal
   H+ [periplasm] + Indole [cytosol] => H+ [cytosol] + Indole [extracellular space]
   Genes: (HEJEAJ_01324 and HEJEAJ_01325) or (HEJEAJ_03367 and HEJEAJ_03368 and HEJEAJ_03369)

9. Indole transport out via proton antiport  periplasmexternal
   H+ [periplasm] + Indole [periplasm] => H+ [cytosol] + Indole [extracellular space]
   Genes: (HEJEAJ_01324 and HEJEAJ_01325) or (HEJEAJ_03367 and HEJEAJ_03368 and HEJEAJ_03369)

10. M xylene  transport out via proton antiport  cytosolexternal
   H+ [periplasm] + M-Xylene [cytosol] => H+ [cytosol] + M-Xylene [extracellular space]
   Genes: (HEJEAJ_01324 and HEJEAJ_01325) or (HEJEAJ_03367 and HEJEAJ_03368 and HEJEAJ_03369)

11. M xylene transport out via proton antiport  periplasmexternal
   H+ [periplasm] + M-Xylene [periplasm] => H+ [cytosol] + M-Xylene [extracellular space]
   Genes: (HEJEAJ_01324 and HEJEAJ_01325) or (HEJEAJ_03367 and HEJEAJ_03368 and HEJEAJ_03369)

12. Phenylethanol extrusiont via ABC system
   ATP [cytosol] + H2O [cytosol] + Phenylethyl alcohol [cytosol] => ADP [cytosol] + H+ [cytosol] + Phenylethyl alcohol [extracellular space] + Phosphate [cytosol]
   Genes: HEJEAJ_00991

13. P xylene  transport out via proton antiport  cytosolexternal
   H+ [periplasm] + P-methyltoluene [cytosol] => H+ [cytosol] + P-methyltoluene [extracellular space]
   Genes: (HEJEAJ_01324 and HEJEAJ_01325) or (HEJEAJ_03367 and HEJEAJ_03368 and HEJEAJ_03369)

14. P xylene transport out via proton antiport  periplasmexternal
   H+ [periplasm] + P-methyltoluene [periplasm] => H+ [cytosol] + P-methyltoluene [extracellular space]
   Genes: (HEJEAJ_01324 and HEJEAJ_01325) or (HEJEAJ_03367 and HEJEAJ_03368 and HEJEAJ_03369)

15. Toluene  transport out via proton antiport  cytosolexternal
   H+ [periplasm] + Toluene [cytosol] => H+ [cytosol] + Toluene [extracellular space]
   Genes: (HEJEAJ_01324 and HEJEAJ_01325) or (HEJEAJ_03367 and HEJEAJ_03368 and HEJEAJ_03369)

16. Toluene  transport out via proton antiport  cytosolperiplasm
   H+ [periplasm] + Toluene [cytosol] => H+ [cytosol] + Toluene [periplasm]
   Genes: HEJEAJ_00858

17. Toluene transport out via proton antiport  periplasmexternal
   H+ [periplasm] + Toluene [periplasm] => H+ [cytosol] + Toluene [extracellular space]
   Genes: (HEJEAJ_01324 and HEJEAJ_01325) or (HEJEAJ_03367 and HEJEAJ_03368 and HEJEAJ_03369)

18. Tetracycline transport via TtgABC  system
   H+ [periplasm] + Tetracycline [cytosol] => H+ [cytosol] + Tetracycline [extracellular space]
   Genes: (HEJEAJ_01324 and HEJEAJ_01325) or (HEJEAJ_03367 and HEJEAJ_03368 and HEJEAJ_03369)

19. Tetracycline Efflux  MSF
   H+ [periplasm] + Tetracycline [cytosol] => H+ [cytosol] + Tetracycline [periplasm]
   Genes: HEJEAJ_00858

Genes: HEJEAJ_01324, HEJEAJ_01325, HEJEAJ_03367, HEJEAJ_03368, HEJEAJ_03369, HEJEAJ_00991, HEJEAJ_02744, HEJEAJ_02745, HEJEAJ_02747, HEJEAJ_02244, HEJEAJ_03420, HEJEAJ_03607, HEJEAJ_00858

Subsystem: Transport, solvent extrusion